One subsystem of 665949.0 (lanl/friendlyNets), a genome-scale metabolic model of Tannerella sp. 6_1_58FAA_CT1: 7 reactions and 8 genes.
The model file names no subsystems; reactions are grouped by the subsystem or pathway that their identifiers have in BiGG, VMH, KEGG or MetaCyc, so a group may be only a fragment of its pathway.

1. oxaloacetate carboxy-lyase (pyruvate-forming), EC 1.1.1.38, 1.1.1.40, 4.1.1.112
   Oxaloacetate + H+ => CO2 + Pyruvate  (cytosol)
   Genes: EHL80529.1 or EHL87076.1

2. (R)-Lactate:NAD+ oxidoreductase, EC 1.1.1.28
   NAD + D-Lactate <=> NADH + Pyruvate + H+  (cytosol)
   Genes: EHL88981.1

3. ATP:pyruvate,phosphate phosphotransferase, EC 2.7.9.1
   ATP + Phosphate + Pyruvate => PPi + AMP + Phosphoenolpyruvate + 2 H+  (cytosol)
   Genes: EHL88644.1

4. (R)-Lactaldehyde:NAD+ oxidoreductase, EC 1.1.1.21, 1.1.1.78, 1.1.1.79
   D-Lactaldehyde + NAD <=> NADH + H+ + 2-Oxopropanal  (cytosol)
   Genes: EHL82276.1 or EHL82276.1

5. (R)-S-Lactoylglutathione methylglyoxal-lyase (isomerizing), EC 4.4.1.5
   (R)-S-Lactoylglutathione <=> GSH + 2-Oxopropanal  (cytosol)
   Genes: EHL86028.1

6. Acetyl phosphate phosphohydrolase, EC 3.6.1.7
   H2O + Acetylphosphate => Phosphate + Acetate + H+  (cytosol)
   Genes: EHL87864.1

7. (S)-Malate:NADP+ oxidoreductase(oxaloacetate-decarboxylating), EC 1.1.1.40
   NADP + L-Malate => NADPH + CO2 + Pyruvate  (cytosol)
   Genes: EHL88242.1

Genes: EHL80529.1, EHL87076.1, EHL88981.1, EHL82276.1, EHL88644.1, EHL87864.1, EHL88242.1, EHL86028.1

Subsystem: Pyruvate metabolism